A KEGG organism pathway
Organism: Sphingobium sp. RAC03 (Prokaryotes > Bacteria > Alphaproteobacteria > Sphingobium)
Projected from a reference pathway through KEGG orthologs, so not all of it need apply to this organism.

Reaction sequence 1
1) L-Glutamate => L-Glutamyl 5-phosphate. ATP + L-Glutamate <=> ADP + L-Glutamyl 5-phosphate (R00239, EC 2.7.2.11). Catalysed by glutamate 5-kinase: proB (BSY17_2333).
2) L-Glutamyl 5-phosphate => L-Glutamate 5-semialdehyde. L-Glutamate 5-semialdehyde + Orthophosphate + NADP+ <=> L-Glutamyl 5-phosphate + NADPH + H+ (R03313, EC 1.2.1.41). Catalysed by glutamate-5-semialdehyde dehydrogenase: proA (BSY17_1540).
3) L-Glutamate 5-semialdehyde <=> (S)-1-Pyrroline-5-carboxylate. L-Glutamate 5-semialdehyde <=> (S)-1-Pyrroline-5-carboxylate + H2O (R03314). Non-enzymatic.
4) (S)-1-Pyrroline-5-carboxylate <=> L-Proline. L-Proline + NADP+ <=> (S)-1-Pyrroline-5-carboxylate + NADPH + H+ (R01251, EC 1.5.1.2). Catalysed by pyrroline-5-carboxylate reductase: proC (BSY17_2244).

Reaction sequence 2
1) L-Proline => (S)-1-Pyrroline-5-carboxylate. L-Proline + Quinone <=> (S)-1-Pyrroline-5-carboxylate + Hydroquinone (R01253, EC 1.5.5.2). Catalysed by RHH-type transcriptional regulator, proline utilization regulon repressor / proline dehydrogenase / delta 1-pyrroline-5-carboxylate dehydrogenase: BSY17_2843.
2) (S)-1-Pyrroline-5-carboxylate <=> L-Glutamate 5-semialdehyde. L-Glutamate 5-semialdehyde <=> (S)-1-Pyrroline-5-carboxylate + H2O (R03314). Non-enzymatic.
3) L-Glutamate 5-semialdehyde => L-Glutamate. L-Glutamate 5-semialdehyde + NADP+ + H2O <=> L-Glutamate + NADPH + H+ (R13148, EC 1.2.1.88). Catalysed by RHH-type transcriptional regulator, proline utilization regulon repressor / proline dehydrogenase / delta 1-pyrroline-5-carboxylate dehydrogenase: BSY17_2843.

Reaction sequence 3 (genes listed for only part of it)
1) L-Arginine => N2-Succinyl-L-arginine. Succinyl-CoA + L-Arginine <=> CoA + N2-Succinyl-L-arginine (R00832, EC 2.3.1.109). Catalysed by arginine N-succinyltransferase: BSY17_2905.
2) N2-Succinyl-L-arginine => N2-Succinyl-L-ornithine. N2-Succinyl-L-arginine + 2 H2O <=> N2-Succinyl-L-ornithine + CO2 + 2 Ammonia (R04189, EC 3.5.3.23). Catalysed by succinylarginine dihydrolase: BSY17_2904.
3) N2-Succinyl-L-ornithine => N-Succinyl-L-glutamate 5-semialdehyde. Reaction R04217. No gene is listed for this step.
4) N-Succinyl-L-glutamate 5-semialdehyde => N-Succinyl-L-glutamate. N-Succinyl-L-glutamate 5-semialdehyde + NAD+ + H2O <=> N-Succinyl-L-glutamate + NADH + H+ (R05049, EC 1.2.1.71). Catalysed by succinylglutamic semialdehyde dehydrogenase: astD (BSY17_583), astD (BSY17_623).
5) N-Succinyl-L-glutamate => L-Glutamate. Reaction R00411. No gene is listed for this step.

Further reactions
  Agmatine => Putrescine. Agmatine + H2O <=> Putrescine + Urea (R01157, EC 3.5.3.11). Catalysed by agmatinase: BSY17_2362.
  N4-Acetylaminobutanal => 4-Acetamidobutanoate. N4-Acetylaminobutanal + NAD+ + H2O <=> 4-Acetamidobutanoate + NADH + H+ (R05050, EC 1.2.1.3). Catalysed by aldehyde dehydrogenase (NAD+): BSY17_2019, BSY17_3508, BSY17_3720, BSY17_3722, BSY17_3744, BSY17_3876, BSY17_925.
  (S)-1-Pyrroline-5-carboxylate <=> L-Proline. L-Proline + NAD+ <=> (S)-1-Pyrroline-5-carboxylate + NADH + H+ (R01248, EC 1.5.1.2). Catalysed by pyrroline-5-carboxylate reductase: proC.
  L-Ornithine => Putrescine. L-Ornithine <=> Putrescine + CO2 (R00670, EC 4.1.1.17). Catalysed by ornithine decarboxylase: BSY17_227.
  4-Guanidinobutanamide => 4-Guanidinobutanoate. 4-Guanidinobutanamide + H2O <=> 4-Guanidinobutanoate + Ammonia (R03180, EC 3.5.1.4). Catalysed by amidase: BSY17_2188.
  4-Guanidinobutanoate <=> 4-Aminobutanoate. 4-Guanidinobutanoate + H2O <=> 4-Aminobutanoate + Urea (R01990, EC 3.5.3.7). Catalysed by guanidinobutyrase: BSY17_2361, BSY17_2363, BSY17_469.
  Agmatine => N-Carbamoylputrescine. Agmatine + H2O <=> N-Carbamoylputrescine + Ammonia (R01416, EC 3.5.3.12). Catalysed by agmatine deiminase: BSY17_2409.
  N-Carbamoylputrescine => Putrescine. N-Carbamoylputrescine + H2O <=> Putrescine + CO2 + Ammonia (R01152, EC 3.5.1.53). Catalysed by N-carbamoylputrescine amidase: aguB (BSY17_2410).
  4-Aminobutyraldehyde => 4-Aminobutanoate. 4-Aminobutyraldehyde + NADP+ + H2O <=> 4-Aminobutanoate + NADPH + H+ (R01986, EC 1.2.1.3). Catalysed by aldehyde dehydrogenase (NAD+): BSY17_2019, BSY17_3508, BSY17_3720, BSY17_3722, BSY17_3744, BSY17_3876, BSY17_925.
  4-Aminobutyraldehyde => 4-Aminobutanoate. 4-Aminobutyraldehyde + NAD+ + H2O <=> 4-Aminobutanoate + NADH + H+ (R02549, EC 1.2.1.3). Catalysed by aldehyde dehydrogenase (NAD+): BSY17_2019, BSY17_3508, BSY17_3720, BSY17_3722, BSY17_3744, BSY17_3876, BSY17_925.
  Carboxyspermidine => Spermidine. Carboxyspermidine <=> Spermidine + CO2 (R09081, EC 4.1.1.96). Catalysed by carboxynorspermidine decarboxylase: BSY17_226.
  N1-[(S)-3-amino-3-carboxypropyl]agmatine => N1-(3-Aminopropyl)agmatine. N1-[(S)-3-amino-3-carboxypropyl]agmatine <=> N1-(3-Aminopropyl)agmatine + CO2 (R13284, EC 4.1.1.127). Catalysed by carboxyaminopropylagmatine decarboxylase: BSY17_226.
  L-Glutamate 5-semialdehyde => L-Glutamate. L-Glutamate 5-semialdehyde + NAD+ + H2O <=> L-Glutamate + NADH + H+ (R00245, EC 1.2.1.88). Catalysed by RHH-type transcriptional regulator, proline utilization regulon repressor / proline dehydrogenase / delta 1-pyrroline-5-carboxylate dehydrogenase: BSY17_2843.
  (S)-1-Pyrroline-5-carboxylate => L-Glutamate. (S)-1-Pyrroline-5-carboxylate + NAD+ + 2 H2O <=> L-Glutamate + NADH + H+ (R00707, EC 1.2.1.88). Catalysed by RHH-type transcriptional regulator, proline utilization regulon repressor / proline dehydrogenase / delta 1-pyrroline-5-carboxylate dehydrogenase: BSY17_2843.
  L-Proline => Hydroxyproline. L-Proline + 2-Oxoglutarate + Oxygen <=> Hydroxyproline + Succinate + CO2 (R01252, EC 1.14.11.2). Catalysed by prolyl 4-hydroxylase: BSY17_1835, BSY17_3035.
  L-1-Pyrroline-3-hydroxy-5-carboxylate => Hydroxyproline. Hydroxyproline + NAD+ <=> L-1-Pyrroline-3-hydroxy-5-carboxylate + NADH + H+ (R03291, EC 1.5.1.2). Catalysed by pyrroline-5-carboxylate reductase: proC.
  L-1-Pyrroline-3-hydroxy-5-carboxylate => Hydroxyproline. Hydroxyproline + NADP+ <=> L-1-Pyrroline-3-hydroxy-5-carboxylate + NADPH + H+ (R03293, EC 1.5.1.2). Catalysed by pyrroline-5-carboxylate reductase: proC.
  L-4-Hydroxyglutamate semialdehyde => L-erythro-4-Hydroxyglutamate. L-erythro-4-Hydroxyglutamate + NADH + H+ <=> L-4-Hydroxyglutamate semialdehyde + NAD+ + H2O (R05051, EC 1.2.1.88). Catalysed by RHH-type transcriptional regulator, proline utilization regulon repressor / proline dehydrogenase / delta 1-pyrroline-5-carboxylate dehydrogenase: BSY17_2843.
  L-erythro-4-Hydroxyglutamate => (4R)-4-Hydroxy-2-oxoglutarate. L-erythro-4-Hydroxyglutamate + 2-Oxoglutarate <=> (4R)-4-Hydroxy-2-oxoglutarate + L-Glutamate (R05052, EC 2.6.1.1). Catalysed by aspartate aminotransferase: BSY17_784.
  L-erythro-4-Hydroxyglutamate => (4R)-4-Hydroxy-2-oxoglutarate. D-Aspartate + (4R)-4-Hydroxy-2-oxoglutarate <=> Oxaloacetate + L-erythro-4-Hydroxyglutamate (R05053, EC 2.6.1.21). Catalysed by D-alanine transaminase: BSY17_1801.
  L-1-Pyrroline-3-hydroxy-5-carboxylate => L-erythro-4-Hydroxyglutamate. L-1-Pyrroline-3-hydroxy-5-carboxylate + NAD+ + 2 H2O <=> L-erythro-4-Hydroxyglutamate + NADH + H+ (R04444, EC 1.2.1.88). Catalysed by RHH-type transcriptional regulator, proline utilization regulon repressor / proline dehydrogenase / delta 1-pyrroline-5-carboxylate dehydrogenase: BSY17_2843.
  L-1-Pyrroline-3-hydroxy-5-carboxylate => L-erythro-4-Hydroxyglutamate. L-1-Pyrroline-3-hydroxy-5-carboxylate + NADP+ + 2 H2O <=> L-erythro-4-Hydroxyglutamate + NADPH + H+ (R04445, EC 1.2.1.88). Catalysed by RHH-type transcriptional regulator, proline utilization regulon repressor / proline dehydrogenase / delta 1-pyrroline-5-carboxylate dehydrogenase: BSY17_2843.
  Peptide => L-Proline. Peptide + H2O <=> L-Proline + Peptide (R00135, EC 3.4.11.5). Catalysed by proline iminopeptidase: pip (BSY17_1244).
  Carboxynorspermidine => Norspermidine. Carboxynorspermidine <=> Norspermidine + CO2 (R09082, EC 4.1.1.96). Catalysed by carboxynorspermidine decarboxylase: BSY17_226.

Name of this pathway: Arginine and proline metabolism - Sphingobium sp. RAC03
KEGG pathway sphr00330
Class: Metabolism > Amino acid metabolism

Modules complete in this genome
  Proline biosynthesis, glutamate => proline (M00015)
  Proline degradation, proline => glutamate (M00970)
